conversion (pg42876/Formicicum_project): Reactions with no subsystem (part 3 of 12)
Organism: Escherichia coli str. K-12 substr. MG1655
1519 reactions and 771 genes.

252. Phosphatidylserine(dioctadec-11-enoyl,n-C18:1)+H+=>Phosphatidylethanolamine(dioctadec-11-enoyl,n-C18:1)+CO2CO2, EC 4.1.1.65
   Phosphatidylserine (dioctadec-11-enoyl, n-C18:1)_C42H77N1O10P1 + H+_H → Phosphatidylethanolamine (dioctadec-11-enoyl, n-C18:1)_C41H78N1O8P1 + CO2 CO2_CO2  (4)
   Genes: psd [b4160]

253. S-Adenosyl-L-methionine+Phosphatidylethanolamine(dioctadec-11-enoyl,n-C18:1)=>H++Cyclopropanephosphatidylethanolamine(dioctadec-11,12-cyclo-anoyl,n-C18:0cyclo)+S-Adenosyl-L-homocysteine, EC 2.1.1.79
   2 S-Adenosyl-L-methionine_C15H23N6O5S + Phosphatidylethanolamine (dioctadec-11-enoyl, n-C18:1)_C41H78N1O8P1 → 2 H+_H + Cyclopropane phosphatidylethanolamine (dioctadec-11,12-cyclo-anoyl, n-C18:0 cyclo)_C43H82N1O8P1 + 2 S-Adenosyl-L-homocysteine_C14H20N6O5S  (4)
   Genes: cfa [b1661]

254. L-Glutamate5-phosphate+H++Nicotinamideadeninedinucleotidephosphate-reduced=>Nicotinamideadeninedinucleotidephosphate+L-Glutamate5-semialdehyde+Phosphate, EC 1.2.1.41
   L-Glutamate 5-phosphate_C5H8NO7P + H+_H + Nicotinamide adenine dinucleotide phosphate - reduced_C21H26N7O17P3 → Nicotinamide adenine dinucleotide phosphate_C21H25N7O17P3 + L-Glutamate 5-semialdehyde_C5H9NO3 + Phosphate_HO4P  (4)
   Genes: proA [b0243]

255. L-Glutamate5-semialdehyde=>H++1-Pyrroline-5-carboxylate+H2OH2O
   L-Glutamate 5-semialdehyde_C5H9NO3 → H+_H + 1-Pyrroline-5-carboxylate_C5H6NO2 + H2O H2O_H2O  (4)
   Genes: none (spontaneous)

256. Nicotinamideadeninedinucleotide+1-Pyrroline-5-carboxylate+H2OH2O=>H++L-Glutamate+Nicotinamideadeninedinucleotide-reduced, EC 1.5.1.12, 1.2.1.88
   Nicotinamide adenine dinucleotide_C21H26N7O14P2 + 1-Pyrroline-5-carboxylate_C5H6NO2 + 2 H2O H2O_H2O → H+_H + L-Glutamate_C5H8NO4 + Nicotinamide adenine dinucleotide - reduced_C21H27N7O14P2  (4)
   Genes: putA [b1014]

257. ATPC10H12N5O13P3+L-Glutamate=>L-Glutamate5-phosphate+ADPC10H12N5O10P2, EC 2.7.2.11
   ATP C10H12N5O13P3_C10H12N5O13P3 + L-Glutamate_C5H8NO4 → L-Glutamate 5-phosphate_C5H8NO7P + ADP C10H12N5O10P2_C10H12N5O10P2  (4)
   Genes: proB [b0242]

258. 2-Oxoglutarate+N-Succinyl-LL-2,6-diaminoheptanedioate<=>N-Succinyl-2-L-amino-6-oxoheptanedioate+L-Glutamate, EC 2.6.1.17
   2-Oxoglutarate_C5H4O5 + N-Succinyl-LL-2,6-diaminoheptanedioate_C11H16N2O7 ⇌ N-Succinyl-2-L-amino-6-oxoheptanedioate_C11H12NO8 + L-Glutamate_C5H8NO4  (4)
   Genes: argD [b3359]

259. L-Glutamate+DTDP-4-dehydro-6-deoxy-D-glucose=>2-Oxoglutarate+DTDP-4-amino-4,6-dideoxy-D-galactose, EC 2.6.1.59
   L-Glutamate_C5H8NO4 + DTDP-4-dehydro-6-deoxy-D-glucose_C16H22N2O15P2 → 2-Oxoglutarate_C5H4O5 + DTDP-4-amino-4,6-dideoxy-D-galactose_C16H26N3O14P2  (4)
   Genes: wecE [b3791]

260. Nicotinamideadeninedinucleotide+(S)-2-Hydroxyglutarate<=>H++Nicotinamideadeninedinucleotide-reduced+2-Oxoglutarate, EC 1.1.1.272, 1.1.1.399
   Nicotinamide adenine dinucleotide_C21H26N7O14P2 + (S)-2-Hydroxyglutarate_C5H6O5 ⇌ H+_H + Nicotinamide adenine dinucleotide - reduced_C21H27N7O14P2 + 2-Oxoglutarate_C5H4O5  (4)
   Genes: serA [b2913]

261. 2-Oxoglutarate+Putrescine=>L-Glutamate+4-Aminobutanal, EC 2.6.1.82, 2.6.1.29
   2-Oxoglutarate_C5H4O5 + Putrescine_C4H14N2 → L-Glutamate_C5H8NO4 + 4-Aminobutanal_C4H10NO  (4)
   Genes: patA [b3073]

262. Nicotinamideadeninedinucleotide+4-Aminobutanal+H2OH2O=>H++Nicotinamideadeninedinucleotide-reduced+4-Aminobutanoate, EC 1.2.1.19, 1.2.1.3
   Nicotinamide adenine dinucleotide_C21H26N7O14P2 + 4-Aminobutanal_C4H10NO + H2O H2O_H2O → 2 H+_H + Nicotinamide adenine dinucleotide - reduced_C21H27N7O14P2 + 4-Aminobutanoate_C4H9NO2  (4)
   Genes: patD [b1444]

263. Hydroxypyruvate+H++Nicotinamideadeninedinucleotide-reduced=>Nicotinamideadeninedinucleotide+(R)-Glycerate, EC 1.1.1.81, 1.1.1.29, 1.1.1.26
   Hydroxypyruvate_C3H3O4 + H+_H + Nicotinamide adenine dinucleotide - reduced_C21H27N7O14P2 → Nicotinamide adenine dinucleotide_C21H26N7O14P2 + (R)-Glycerate_C3H5O4  (4)
   Genes: ghrA [b1033]

264. ATPC10H12N5O13P3+(R)-Glycerate=>H++D-Glycerate2-phosphate+ADPC10H12N5O10P2, EC 2.7.1.165, 2.7.1.31
   ATP C10H12N5O13P3_C10H12N5O13P3 + (R)-Glycerate_C3H5O4 → H+_H + D-Glycerate 2-phosphate_C3H4O7P + ADP C10H12N5O10P2_C10H12N5O10P2  (4)
   Genes: garK [b3124]

265. D-Glycerate2-phosphate<=>H2OH2O+Phosphoenolpyruvate, EC 4.2.1.11
   D-Glycerate 2-phosphate_C3H4O7P ⇌ H2O H2O_H2O + Phosphoenolpyruvate_C3H2O6P  (4)
   Genes: eno [b2779]

266. UDP-N-acetyl-D-glucosamine+Phosphoenolpyruvate=>UDP-N-acetyl-3-O-(1-carboxyvinyl)-D-glucosamine+Phosphate, EC 2.5.1.7
   UDP-N-acetyl-D-glucosamine_C17H25N3O17P2 + Phosphoenolpyruvate_C3H2O6P → UDP-N-acetyl-3-O-(1-carboxyvinyl)-D-glucosamine_C20H26N3O19P2 + Phosphate_HO4P  (4)
   Genes: murA [b3189]

267. Phosphate+Branchingglycogen=>D-Glucose1-phosphate, EC 2.4.1.1
   Phosphate_HO4P + Branching glycogen_C6H10O5 → D-Glucose 1-phosphate_C6H11O9P  (4)
   Genes: malP [b3417]

268. Alpha-D-Galactose1-phosphate+UDPglucose<=>D-Glucose1-phosphate+UDPgalactose, EC 2.7.7.12
   Alpha-D-Galactose 1-phosphate_C6H11O9P + UDPglucose_C15H22N2O17P2 ⇌ D-Glucose 1-phosphate_C6H11O9P + UDPgalactose_C15H22N2O17P2  (4)
   Genes: galT [b0758]

269. D-Glucose1-phosphate+H2OH2O=>D-Glucose+Phosphate, EC 3.1.3.10
   D-Glucose 1-phosphate_C6H11O9P + H2O H2O_H2O → D-Glucose_C6H12O6 + Phosphate_HO4P  (4)
   Genes: hxpA [b2293]

270. D-Glucose+ATPC10H12N5O13P3=>D-Glucose6-phosphate+H++ADPC10H12N5O10P2, EC 2.7.1.2, 2.7.1.1
   D-Glucose_C6H12O6 + ATP C10H12N5O13P3_C10H12N5O13P3 → D-Glucose 6-phosphate_C6H11O9P + H+_H + ADP C10H12N5O10P2_C10H12N5O10P2  (4)
   Genes: glk [b2388]

271. D-Glucose6-phosphate+UDPglucose=>H++Alpha,alpha'-Trehalose6-phosphate+UDPC9H11N2O12P2, EC 2.4.1.15
   D-Glucose 6-phosphate_C6H11O9P + UDPglucose_C15H22N2O17P2 → H+_H + Alpha,alpha'-Trehalose 6-phosphate_C12H21O14P + UDP C9H11N2O12P2_C9H11N2O12P2  (4)
   Genes: otsA [b1896]

272. Hydroxypyruvate+H++Nicotinamideadeninedinucleotidephosphate-reduced=>Nicotinamideadeninedinucleotidephosphate+(R)-Glycerate, EC 1.1.1.81, 1.1.1.79
   Hydroxypyruvate_C3H3O4 + H+_H + Nicotinamide adenine dinucleotide phosphate - reduced_C21H26N7O17P3 → Nicotinamide adenine dinucleotide phosphate_C21H25N7O17P3 + (R)-Glycerate_C3H5O4  (4)
   Genes: ghrA [b1033]

273. ATPC10H12N5O13P3+(R)-Glycerate=>3-Phospho-D-glycerate+H++ADPC10H12N5O10P2, EC 2.7.1.31
   ATP C10H12N5O13P3_C10H12N5O13P3 + (R)-Glycerate_C3H5O4 → 3-Phospho-D-glycerate_C3H4O7P + H+_H + ADP C10H12N5O10P2_C10H12N5O10P2  (4)
   Genes: glxK [b0514]

274. 3-Phospho-D-glycerate+Nicotinamideadeninedinucleotide=>H++3-Phosphohydroxypyruvate+Nicotinamideadeninedinucleotide-reduced, EC 1.1.1.95
   3-Phospho-D-glycerate_C3H4O7P + Nicotinamide adenine dinucleotide_C21H26N7O14P2 → H+_H + 3-Phosphohydroxypyruvate_C3H2O7P + Nicotinamide adenine dinucleotide - reduced_C21H27N7O14P2  (4)
   Genes: serA [b2913]

275. L-Glutamate+3-Phosphohydroxypyruvate=>O-Phospho-L-serine+2-Oxoglutarate, EC 2.6.1.52
   L-Glutamate_C5H8NO4 + 3-Phosphohydroxypyruvate_C3H2O7P → O-Phospho-L-serine_C3H6NO6P + 2-Oxoglutarate_C5H4O5  (4)
   Genes: serC [b0907]

276. CoenzymeA+Nicotinamideadeninedinucleotide+2-Oxoglutarate=>Nicotinamideadeninedinucleotide-reduced+Succinyl-CoA+CO2CO2, EC 2.3.1.61, 1.2.4.2, 1.2.1.52, 1.8.1.4
   Coenzyme A_C21H32N7O16P3S + Nicotinamide adenine dinucleotide_C21H26N7O14P2 + 2-Oxoglutarate_C5H4O5 → Nicotinamide adenine dinucleotide - reduced_C21H27N7O14P2 + Succinyl-CoA_C25H35N7O19P3S + CO2 CO2_CO2  (4)
   Genes: sucB [b0727]

277. Succinyl-CoA=>(S)-Methylmalonyl-CoA
   Succinyl-CoA_C25H35N7O19P3S → (S)-Methylmalonyl-CoA_C25H35N7O19P3S  (4)
   Genes: scpA [b2917]

278. H++(S)-Methylmalonyl-CoA=>Propanoyl-CoA+CO2CO2, EC 4.1.1.41, 4.1.1.9
   H+_H + (S)-Methylmalonyl-CoA_C25H35N7O19P3S → Propanoyl-CoA_C24H36N7O17P3S + CO2 CO2_CO2  (4)
   Genes: scpB [b2919]

279. Propanoyl-CoA+Oxaloacetate+H2OH2O=>H++2-Methylcitrate+CoenzymeA, EC 2.3.3.5
   Propanoyl-CoA_C24H36N7O17P3S + Oxaloacetate_C4H2O5 + H2O H2O_H2O → H+_H + 2-Methylcitrate_C7H7O7 + Coenzyme A_C21H32N7O16P3S  (4)
   Genes: prpC [b0333]

280. 2-Methylcitrate=>Cis-2-Methylaconitate+H2OH2O, EC 4.2.1.79
   2-Methylcitrate_C7H7O7 → Cis-2-Methylaconitate_C7H5O6 + H2O H2O_H2O  (4)
   Genes: prpD [b0334]

281. Cis-2-Methylaconitate+H2OH2O<=>Methylisocitrate, EC 4.2.1.99
   Cis-2-Methylaconitate_C7H5O6 + H2O H2O_H2O ⇌ Methylisocitrate_C7H7O7  (4)
   Genes: acnB [b0118]

282. O-Succinylbenzoate+CoenzymeA+ATPC10H12N5O13P3=>AMPC10H12N5O7P+Diphosphate+O-Succinylbenzoyl-CoA, EC 6.2.1.26
   O-Succinylbenzoate_C11H8O5 + Coenzyme A_C21H32N7O16P3S + ATP C10H12N5O13P3_C10H12N5O13P3 → AMP C10H12N5O7P_C10H12N5O7P + Diphosphate_HO7P2 + O-Succinylbenzoyl-CoA_C32H39N7O20P3S  (4)
   Genes: menE [b2260]

283. H++O-Succinylbenzoyl-CoA=>H2OH2O+1,4-dihydroxy-2-napthoyl-CoA
   H+_H + O-Succinylbenzoyl-CoA_C32H39N7O20P3S → H2O H2O_H2O + 1,4-dihydroxy-2-napthoyl-CoA_C32H38N7O19P3S  (4)
   Genes: menB [b2262]

284. H2OH2O+1,4-dihydroxy-2-napthoyl-CoA=>1,4-Dihydroxy-2-naphthoate+H++CoenzymeA
   H2O H2O_H2O + 1,4-dihydroxy-2-napthoyl-CoA_C32H38N7O19P3S → 1,4-Dihydroxy-2-naphthoate_C11H7O4 + H+_H + Coenzyme A_C21H32N7O16P3S  (4)
   Genes: menI [b1686]

285. CoenzymeA+3-Oxoadipyl-CoA=>Succinyl-CoA+Acetyl-CoA, EC 2.3.1.174, 2.3.1.16
   Coenzyme A_C21H32N7O16P3S + 3-Oxoadipyl-CoA_C27H37N7O20P3S → Succinyl-CoA_C25H35N7O19P3S + Acetyl-CoA_C23H34N7O17P3S  (4)
   Genes: paaJ [b1397]

286. Oxaloacetate+H2OH2O+Acetyl-CoA=>Citrate+H++CoenzymeA, EC 2.3.3.1, 2.3.3.16, 2.3.3.3
   Oxaloacetate_C4H2O5 + H2O H2O_H2O + Acetyl-CoA_C23H34N7O17P3S → Citrate_C6H5O7 + H+_H + Coenzyme A_C21H32N7O16P3S  (4)
   Genes: gltA [b0720]

287. Citrate=>Oxaloacetate+Acetate, EC 4.1.3.6
   Citrate_C6H5O7 → Oxaloacetate_C4H2O5 + Acetate_C2H3O2  (4)
   Genes: citX [b0614]

288. Oxalate+Acetyl-CoA<=>Oxalyl-CoA+Acetate
   Oxalate_C2O4 + Acetyl-CoA_C23H34N7O17P3S ⇌ Oxalyl-CoA_C23H31N7O19P3S + Acetate_C2H3O2  (4)
   Genes: yfdE [b2371]

289. Acetate+ATPC10H12N5O13P3<=>ADPC10H12N5O10P2+Acetylphosphate, EC 2.7.2.15, 2.7.2.1
   Acetate_C2H3O2 + ATP C10H12N5O13P3_C10H12N5O13P3 ⇌ ADP C10H12N5O10P2_C10H12N5O10P2 + Acetyl phosphate_C2H3O5P  (4)
   Genes: ackA [b2296]

290. Phosphate+Acetyl-CoA<=>CoenzymeA+Acetylphosphate, EC 2.3.1.8
   Phosphate_HO4P + Acetyl-CoA_C23H34N7O17P3S ⇌ Coenzyme A_C21H32N7O16P3S + Acetyl phosphate_C2H3O5P  (4)
   Genes: pta [b2297]

291. CoenzymeA+L-Carnitine+ATPC10H12N5O13P3=>Phosphate+ADPC10H12N5O10P2+L-Carnitinyl-CoA
   Coenzyme A_C21H32N7O16P3S + L-Carnitine_C7H15NO3 + ATP C10H12N5O13P3_C10H12N5O13P3 → Phosphate_HO4P + ADP C10H12N5O10P2_C10H12N5O10P2 + L-Carnitinyl-CoA_C28H46N8O18P3S  (4)
   Genes: caiC [b0037]

292. L-Carnitinyl-CoA<=>D-carnitinyl-CoA, EC 5.1.1
   L-Carnitinyl-CoA_C28H46N8O18P3S ⇌ D-carnitinyl-CoA_C28H46N8O18P3S  (4)
   Genes: caiD [b0036]

293. L-Carnitinyl-CoA<=>Crotonobetainyl-CoA+H2OH2O, EC 4.2.1.149
   L-Carnitinyl-CoA_C28H46N8O18P3S ⇌ Crotonobetainyl-CoA_C28H44N8O17P3S + H2O H2O_H2O  (4)
   Genes: caiD [b0036]

294. Crotonobetainyl-CoA+L-Carnitine<=>Crotonobetaine+L-Carnitinyl-CoA, EC 2.8.3.21
   Crotonobetainyl-CoA_C28H44N8O17P3S + L-Carnitine_C7H15NO3 ⇌ Crotonobetaine_C7H13NO2 + L-Carnitinyl-CoA_C28H46N8O18P3S  (4)
   Genes: caiB [b0038]

295. L-Carnitine+Gamma-butyrobetainyl-CoA<=>Gamma-butyrobetaine+L-Carnitinyl-CoA, EC 2.8.3.21
   L-Carnitine_C7H15NO3 + Gamma-butyrobetainyl-CoA_C28H46N8O17P3S ⇌ Gamma-butyrobetaine_C7H15NO2 + L-Carnitinyl-CoA_C28H46N8O18P3S  (4)
   Genes: caiB [b0038]

296. Crotonobetaine+CoenzymeA+ATPC10H12N5O13P3=>Crotonobetainyl-CoA+Phosphate+ADPC10H12N5O10P2
   Crotonobetaine_C7H13NO2 + Coenzyme A_C21H32N7O16P3S + ATP C10H12N5O13P3_C10H12N5O13P3 → Crotonobetainyl-CoA_C28H44N8O17P3S + Phosphate_HO4P + ADP C10H12N5O10P2_C10H12N5O10P2  (4)
   Genes: caiC [b0037]

297. Phosphate+Uridine<=>Uracil+Alpha-D-Ribose1-phosphate, EC 2.4.2.2, 2.4.2.3
   Phosphate_HO4P + Uridine_C9H12N2O6 ⇌ Uracil_C4H4N2O2 + Alpha-D-Ribose 1-phosphate_C5H9O8P  (4)
   Genes: udp [b3831]

298. ATPC10H12N5O13P3+Alpha-D-Ribose1-phosphate=>H++D-Ribose1,5-bisphosphate+ADPC10H12N5O10P2
   ATP C10H12N5O13P3_C10H12N5O13P3 + Alpha-D-Ribose 1-phosphate_C5H9O8P → H+_H + D-Ribose 1,5-bisphosphate_C5H8O11P2 + ADP C10H12N5O10P2_C10H12N5O10P2  (4)

299. H++FMNC17H19N4O9P+Nicotinamideadeninedinucleotidephosphate-reduced=>Nicotinamideadeninedinucleotidephosphate+ReducedFMN, EC 1.5.1.38, 1.5.1.39
   H+_H + FMN C17H19N4O9P_C17H19N4O9P + Nicotinamide adenine dinucleotide phosphate - reduced_C21H26N7O17P3 → Nicotinamide adenine dinucleotide phosphate_C21H25N7O17P3 + Reduced FMN_C17H21N4O9P  (4)
   Genes: fre [b3844]

300. ReducedFMN+Fe(III)hydroxamate=>H++FMNC17H19N4O9P+Fe(III)hydoxamate,unloaded+Fe2+mitochondria
   Reduced FMN_C17H21N4O9P + 2 Fe(III)hydroxamate_C9H18O6N3Fe → 2 H+_H + FMN C17H19N4O9P_C17H19N4O9P + 2 Fe(III)hydoxamate, unloaded_C9H18O6N3 + 2 Fe2+ mitochondria_Fe  (4)

301. Sirohydrochlorin+Fe2+mitochondria=>H++SirohemeC42H36FeN4O16, EC 4.99.1.4
   Sirohydrochlorin_C42H39N4O16 + Fe2+ mitochondria_Fe → 3 H+_H + Siroheme C42H36FeN4O16_C42H36FeN4O16  (4)
   Genes: cysG [b3368]

302. H++Cis-dec-3-enoyl-[acyl-carrierprotein](n-C10:1)+Malonyl-[acyl-carrierprotein]=>3-oxo-cis-dodec-5-enoyl-[acyl-carrierprotein]+CO2CO2+Acylcarrierprotein, EC 2.3.1.41
   H+_H + Cis-dec-3-enoyl-[acyl-carrier protein] (n-C10:1)_C21H37N2O8PRS + Malonyl-[acyl-carrier protein]_C14H22N2O10PRS → 3-oxo-cis-dodec-5-enoyl-[acyl-carrier protein]_C23H39N2O9PRS + CO2 CO2_CO2 + Acyl carrier protein_C11H21N2O7PRS  (4)
   Genes: fabB [b2323]

303. 3-oxo-cis-dodec-5-enoyl-[acyl-carrierprotein]+H++Nicotinamideadeninedinucleotidephosphate-reduced=>Nicotinamideadeninedinucleotidephosphate+(R)-3-hydroxy-cis-dodec-5-enoyl-[acyl-carrierprotein], EC 1.1.1.100
   3-oxo-cis-dodec-5-enoyl-[acyl-carrier protein]_C23H39N2O9PRS + H+_H + Nicotinamide adenine dinucleotide phosphate - reduced_C21H26N7O17P3 → Nicotinamide adenine dinucleotide phosphate_C21H25N7O17P3 + (R)-3-hydroxy-cis-dodec-5-enoyl-[acyl-carrier protein]_C23H41N2O9PRS  (4)
   Genes: fabG [b1093]

304. (R)-3-hydroxy-cis-dodec-5-enoyl-[acyl-carrierprotein]=>Trans-3-cis-5-dodecenoyl-[acyl-carrierprotein]+H2OH2O, EC 4.2.1.61
   (R)-3-hydroxy-cis-dodec-5-enoyl-[acyl-carrier protein]_C23H41N2O9PRS → Trans-3-cis-5-dodecenoyl-[acyl-carrier protein]_C23H39N2O8PRS + H2O H2O_H2O  (4)
   Genes: fabA [b0954]

305. H++Trans-3-cis-5-dodecenoyl-[acyl-carrierprotein]+Nicotinamideadeninedinucleotidephosphate-reduced=>Nicotinamideadeninedinucleotidephosphate+Cis-dodec-5-enoyl-[acyl-carrierprotein](n-C12:1), EC 1.3.1.10
   H+_H + Trans-3-cis-5-dodecenoyl-[acyl-carrier protein]_C23H39N2O8PRS + Nicotinamide adenine dinucleotide phosphate - reduced_C21H26N7O17P3 → Nicotinamide adenine dinucleotide phosphate_C21H25N7O17P3 + Cis-dodec-5-enoyl-[acyl-carrier protein] (n-C12:1)_C23H41N2O8PRS  (4)
   Genes: fabI [b1288]

306. H++Cis-dodec-5-enoyl-[acyl-carrierprotein](n-C12:1)+Malonyl-[acyl-carrierprotein]=>3-oxo-cis-myristol-7-eoyl-[acyl-carrierprotein]+CO2CO2+Acylcarrierprotein, EC 2.3.1.41
   H+_H + Cis-dodec-5-enoyl-[acyl-carrier protein] (n-C12:1)_C23H41N2O8PRS + Malonyl-[acyl-carrier protein]_C14H22N2O10PRS → 3-oxo-cis-myristol-7-eoyl-[acyl-carrier protein]_C25H43N2O9PRS + CO2 CO2_CO2 + Acyl carrier protein_C11H21N2O7PRS  (4)
   Genes: fabB [b2323]

307. 3-oxo-cis-myristol-7-eoyl-[acyl-carrierprotein]+H++Nicotinamideadeninedinucleotidephosphate-reduced=>Nicotinamideadeninedinucleotidephosphate+(R)-3-hydroxy-cis-myristol-7-eoyl-[acyl-carrierprotein], EC 1.1.1.100
   3-oxo-cis-myristol-7-eoyl-[acyl-carrier protein]_C25H43N2O9PRS + H+_H + Nicotinamide adenine dinucleotide phosphate - reduced_C21H26N7O17P3 → Nicotinamide adenine dinucleotide phosphate_C21H25N7O17P3 + (R)-3-hydroxy-cis-myristol-7-eoyl-[acyl-carrier protein]_C25H45N2O9PRS  (4)
   Genes: fabG [b1093]

308. (R)-3-hydroxy-cis-myristol-7-eoyl-[acyl-carrierprotein]=>H2OH2O+Trans-3-cis-7-myristoleoyl-[acyl-carrierprotein], EC 4.2.1.61
   (R)-3-hydroxy-cis-myristol-7-eoyl-[acyl-carrier protein]_C25H45N2O9PRS → H2O H2O_H2O + Trans-3-cis-7-myristoleoyl-[acyl-carrier protein]_C25H43N2O8PRS  (4)
   Genes: fabA [b0954]

309. H++Nicotinamideadeninedinucleotidephosphate-reduced+Trans-3-cis-7-myristoleoyl-[acyl-carrierprotein]=>Nicotinamideadeninedinucleotidephosphate+Cis-tetradec-7-enoyl-[acyl-carrierprotein](n-C14:1), EC 1.3.1.10
   H+_H + Nicotinamide adenine dinucleotide phosphate - reduced_C21H26N7O17P3 + Trans-3-cis-7-myristoleoyl-[acyl-carrier protein]_C25H43N2O8PRS → Nicotinamide adenine dinucleotide phosphate_C21H25N7O17P3 + Cis-tetradec-7-enoyl-[acyl-carrier protein] (n-C14:1)_C25H45N2O8PRS  (4)
   Genes: fabI [b1288]

310. H++Malonyl-[acyl-carrierprotein]+Cis-tetradec-7-enoyl-[acyl-carrierprotein](n-C14:1)=>3-oxo-cis-palm-9-eoyl-[acyl-carrierprotein]+CO2CO2+Acylcarrierprotein, EC 2.3.1.41
   H+_H + Malonyl-[acyl-carrier protein]_C14H22N2O10PRS + Cis-tetradec-7-enoyl-[acyl-carrier protein] (n-C14:1)_C25H45N2O8PRS → 3-oxo-cis-palm-9-eoyl-[acyl-carrier protein]_C27H47N2O9PRS + CO2 CO2_CO2 + Acyl carrier protein_C11H21N2O7PRS  (4)
   Genes: fabB [b2323]

311. 3-oxo-cis-palm-9-eoyl-[acyl-carrierprotein]+H++Nicotinamideadeninedinucleotidephosphate-reduced=>Nicotinamideadeninedinucleotidephosphate+(R)-3-hydroxy-cis-palm-9-eoyl-[acyl-carrierprotein], EC 1.1.1.100
   3-oxo-cis-palm-9-eoyl-[acyl-carrier protein]_C27H47N2O9PRS + H+_H + Nicotinamide adenine dinucleotide phosphate - reduced_C21H26N7O17P3 → Nicotinamide adenine dinucleotide phosphate_C21H25N7O17P3 + (R)-3-hydroxy-cis-palm-9-eoyl-[acyl-carrier protein]_C27H49N2O9PRS  (4)
   Genes: fabG [b1093]

312. (R)-3-hydroxy-cis-palm-9-eoyl-[acyl-carrierprotein]=>Trans-3-cis-9-palmitoleoyl-[acyl-carrierprotein]+H2OH2O, EC 4.2.1.61
   (R)-3-hydroxy-cis-palm-9-eoyl-[acyl-carrier protein]_C27H49N2O9PRS → Trans-3-cis-9-palmitoleoyl-[acyl-carrier protein]_C27H47N2O8PRS + H2O H2O_H2O  (4)
   Genes: fabA [b0954]

313. Trans-3-cis-9-palmitoleoyl-[acyl-carrierprotein]+H++Nicotinamideadeninedinucleotidephosphate-reduced=>Nicotinamideadeninedinucleotidephosphate+Cis-hexadec-9-enoyl-[acyl-carrierprotein](n-C16:1), EC 1.3.1.10
   Trans-3-cis-9-palmitoleoyl-[acyl-carrier protein]_C27H47N2O8PRS + H+_H + Nicotinamide adenine dinucleotide phosphate - reduced_C21H26N7O17P3 → Nicotinamide adenine dinucleotide phosphate_C21H25N7O17P3 + Cis-hexadec-9-enoyl-[acyl-carrier protein] (n-C16:1)_C27H49N2O8PRS  (4)
   Genes: fabI [b1288]

314. H2OH2O+Cis-hexadec-9-enoyl-[acyl-carrierprotein](n-C16:1)=>Hexadecenoate(n-C16:1)+H++Acylcarrierprotein, EC 3.1.2.14
   H2O H2O_H2O + Cis-hexadec-9-enoyl-[acyl-carrier protein] (n-C16:1)_C27H49N2O8PRS → Hexadecenoate (n-C16:1)_C16H29O2 + H+_H + Acyl carrier protein_C11H21N2O7PRS  (4)
   Genes: acpH [b0404]

315. (R)-3-Hydroxytetradecanoyl-[acyl-carrierprotein]+UDP-N-acetyl-D-glucosamine<=>UDP-3-O-(3-hydroxytetradecanoyl)-N-acetylglucosamine+Acylcarrierprotein, EC 2.3.1.129
   (R)-3-Hydroxytetradecanoyl-[acyl-carrier protein]_C25H47N2O9PRS + UDP-N-acetyl-D-glucosamine_C17H25N3O17P2 ⇌ UDP-3-O-(3-hydroxytetradecanoyl)-N-acetylglucosamine_C31H51N3O19P2 + Acyl carrier protein_C11H21N2O7PRS  (4)
   Genes: acpP [b1094]

316. UDP-3-O-(3-hydroxytetradecanoyl)-N-acetylglucosamine+H2OH2O=>Acetate+UDP-3-O-(3-hydroxytetradecanoyl)-D-glucosamine, EC 3.5.1.108
   UDP-3-O-(3-hydroxytetradecanoyl)-N-acetylglucosamine_C31H51N3O19P2 + H2O H2O_H2O → Acetate_C2H3O2 + UDP-3-O-(3-hydroxytetradecanoyl)-D-glucosamine_C29H50N3O18P2  (4)
   Genes: lpxC [b0096]

317. (R)-3-Hydroxytetradecanoyl-[acyl-carrierprotein]+UDP-3-O-(3-hydroxytetradecanoyl)-D-glucosamine=>H++UDP-2,3-bis(3-hydroxytetradecanoyl)glucosamine+Acylcarrierprotein, EC 2.3.1.191
   (R)-3-Hydroxytetradecanoyl-[acyl-carrier protein]_C25H47N2O9PRS + UDP-3-O-(3-hydroxytetradecanoyl)-D-glucosamine_C29H50N3O18P2 → H+_H + UDP-2,3-bis(3-hydroxytetradecanoyl)glucosamine_C43H75N3O20P2 + Acyl carrier protein_C11H21N2O7PRS  (4)
   Genes: lpxD [b0179]

318. Menaquinone8+H++Nicotinamideadeninedinucleotide-reduced=>Menaquinol8+Nicotinamideadeninedinucleotide
   Menaquinone 8_C51H72O2 + H+_H + Nicotinamide adenine dinucleotide - reduced_C21H27N7O14P2 → Menaquinol 8_C51H74O2 + Nicotinamide adenine dinucleotide_C21H26N7O14P2  (4)
   Genes: ndh [b1109]

319. Menaquinol8+Selenate=>Menaquinone8+Selenite+H2OH2O
   Menaquinol 8_C51H74O2 + Selenate_O4Se → Menaquinone 8_C51H72O2 + Selenite_O3Se + H2O H2O_H2O  (4)
   Genes: ynfG [b1589]

320. Menaquinone8+Glycerol3-phosphate=>Menaquinol8+Dihydroxyacetonephosphate
   Menaquinone 8_C51H72O2 + Glycerol 3-phosphate_C3H7O6P → Menaquinol 8_C51H74O2 + Dihydroxyacetone phosphate_C3H5O6P  (4)
   Genes: glpC [b2243]

321. Menaquinol8+O2O2=>Menaquinone8+Superoxideanion+H+
   Menaquinol 8_C51H74O2 + 2 O2 O2_O2 → Menaquinone 8_C51H72O2 + 2 Superoxide anion_O2 + 2 H+_H  (4)
   Genes: ygiN [b3029]

322. H++N2-Succinyl-L-arginine+H2OH2O=>Ammonium+CO2CO2+N2-Succinyl-L-ornithine, EC 3.5.3.23
   2 H+_H + N2-Succinyl-L-arginine_C10H17N4O5 + 2 H2O H2O_H2O → 2 Ammonium_H4N + CO2 CO2_CO2 + N2-Succinyl-L-ornithine_C9H15N2O5  (4)
   Genes: astB [b1745]

323. L-Aspartate+ATPC10H12N5O13P3+Ammonium=>AMPC10H12N5O7P+L-Asparagine+Diphosphate+H+, EC 6.3.1.1, 6.3.5.4
   L-Aspartate_C4H6NO4 + ATP C10H12N5O13P3_C10H12N5O13P3 + Ammonium_H4N → AMP C10H12N5O7P_C10H12N5O7P + L-Asparagine_C4H8N2O3 + Diphosphate_HO7P2 + H+_H  (4)
   Genes: asnA [b3744]

324. L-Asparagine+H2OH2O=>L-Aspartate+Ammonium, EC 3.5.5.4, 3.5.1.38, 3.5.1.1
   L-Asparagine_C4H8N2O3 + H2O H2O_H2O → L-Aspartate_C4H6NO4 + Ammonium_H4N  (4)
   Genes: ansA [b1767]

325. Menaquinone8+L-Aspartate=>H++Menaquinol8+Iminoaspartate
   Menaquinone 8_C51H72O2 + L-Aspartate_C4H6NO4 → H+_H + Menaquinol 8_C51H74O2 + Iminoaspartate_C4H3NO4  (4)
   Genes: nadB [b2574]

326. D-Galactose+ATPC10H12N5O13P3<=>H++Alpha-D-Galactose1-phosphate+ADPC10H12N5O10P2, EC 2.7.1.6
   D-Galactose_C6H12O6 + ATP C10H12N5O13P3_C10H12N5O13P3 ⇌ H+_H + Alpha-D-Galactose 1-phosphate_C6H11O9P + ADP C10H12N5O10P2_C10H12N5O10P2  (4)
   Genes: galK [b0757]

327. UTPC9H11N2O15P3+H++N-Acetyl-D-glucosamine1-phosphate=>Diphosphate+UDP-N-acetyl-D-glucosamine, EC 2.7.7.23
   UTP C9H11N2O15P3_C9H11N2O15P3 + H+_H + N-Acetyl-D-glucosamine 1-phosphate_C8H14NO9P → Diphosphate_HO7P2 + UDP-N-acetyl-D-glucosamine_C17H25N3O17P2  (4)
   Genes: glmU [b3730]

328. UDP-N-acetyl-D-glucosamine<=>UDP-N-acetyl-D-mannosamine, EC 5.1.3.14
   UDP-N-acetyl-D-glucosamine_C17H25N3O17P2 ⇌ UDP-N-acetyl-D-mannosamine_C17H25N3O17P2  (4)
   Genes: wecB [b3786]

329. Nicotinamideadeninedinucleotide+UDP-N-acetyl-D-mannosamine+H2OH2O=>H++UDP-N-acetyl-D-mannosaminouronate+Nicotinamideadeninedinucleotide-reduced, EC 1.1.1.336
   2 Nicotinamide adenine dinucleotide_C21H26N7O14P2 + UDP-N-acetyl-D-mannosamine_C17H25N3O17P2 + H2O H2O_H2O → 3 H+_H + UDP-N-acetyl-D-mannosaminouronate_C17H22N3O18P2 + 2 Nicotinamide adenine dinucleotide - reduced_C21H27N7O14P2  (4)
   Genes: wecC [b3787]

330. H++CTPC9H12N3O14P3+1,2-dioctadecanoyl-sn-glycerol3-phosphate=>Diphosphate+CDP-1,2-dioctadecanoylglycerol, EC 2.7.7.41
   H+_H + CTP C9H12N3O14P3_C9H12N3O14P3 + 1,2-dioctadecanoyl-sn-glycerol 3-phosphate_C39H75O8P1 → Diphosphate_HO7P2 + CDP-1,2-dioctadecanoylglycerol_C48H87N3O15P2  (4)
   Genes: cdsA [b0175]

331. CDP-1,2-dioctadecanoylglycerol+Glycerol3-phosphate=>H++CMPC9H12N3O8P+Phosphatidylglycerophosphate(dioctadecanoyl,n-C18:0), EC 2.7.8.5
   CDP-1,2-dioctadecanoylglycerol_C48H87N3O15P2 + Glycerol 3-phosphate_C3H7O6P → H+_H + CMP C9H12N3O8P_C9H12N3O8P + Phosphatidylglycerophosphate (dioctadecanoyl, n-C18:0)_C42H81O13P2  (4)
   Genes: pgsA [b1912]

332. ATPC10H12N5O13P3+CMPC9H12N3O8P<=>ADPC10H12N5O10P2+CDPC9H12N3O11P2, EC 2.7.4.25, 2.7.4.14
   ATP C10H12N5O13P3_C10H12N5O13P3 + CMP C9H12N3O8P_C9H12N3O8P ⇌ ADP C10H12N5O10P2_C10H12N5O10P2 + CDP C9H12N3O11P2_C9H12N3O11P2  (4)
   Genes: cmk [b0910]

333. H2OH2O+CDPC9H12N3O11P2=>H++CMPC9H12N3O8P+Phosphate, EC 3.6.1.6, 3.6.1.5
   H2O H2O_H2O + CDP C9H12N3O11P2_C9H12N3O11P2 → H+_H + CMP C9H12N3O8P_C9H12N3O8P + Phosphate_HO4P  (4)
   Genes: yibQ [b3614]

334. H2OH2O+CMPC9H12N3O8P=>Alpha-D-Ribose5-phosphate+Cytosine, EC 3.2.2.10
   H2O H2O_H2O + CMP C9H12N3O8P_C9H12N3O8P → Alpha-D-Ribose 5-phosphate_C5H9O8P + Cytosine_C4H5N3O  (4)

335. Alpha-D-Ribose5-phosphate+Uracil<=>H2OH2O+Pseudouridine5phosphateC9H11N2O9P
   Alpha-D-Ribose 5-phosphate_C5H9O8P + Uracil_C4H4N2O2 ⇌ H2O H2O_H2O + Pseudouridine 5 phosphate C9H11N2O9P_C9H11N2O9P  (4)
   Genes: psuG [b2165]

336. Alpha-D-Ribose5-phosphate<=>D-Ribulose5-phosphate, EC 5.3.1.6
   Alpha-D-Ribose 5-phosphate_C5H9O8P ⇌ D-Ribulose 5-phosphate_C5H9O8P  (4)
   Genes: rpiA [b2914]

337. D-Ribulose5-phosphate<=>D-Xylulose5-phosphate, EC 5.1.3.1
   D-Ribulose 5-phosphate_C5H9O8P ⇌ D-Xylulose 5-phosphate_C5H9O8P  (4)
   Genes: rpe [b3386]

338. L-Ribulose5-phosphate<=>D-Xylulose5-phosphate, EC 5.1.3.4
   L-Ribulose 5-phosphate_C5H9O8P ⇌ D-Xylulose 5-phosphate_C5H9O8P  (4)
   Genes: araD [b0061]

339. D-Xylulose5-phosphate+D-Erythrose4-phosphate<=>D-Fructose6-phosphate+Glyceraldehyde3-phosphate, EC 2.2.1.1
   D-Xylulose 5-phosphate_C5H9O8P + D-Erythrose 4-phosphate_C4H7O7P ⇌ D-Fructose 6-phosphate_C6H11O9P + Glyceraldehyde 3-phosphate_C3H5O6P  (4)
   Genes: tktA [b2935]

340. D-Fructose6-phosphate+H2OH2O=>D-Fructose+Phosphate
   D-Fructose 6-phosphate_C6H11O9P + H2O H2O_H2O → D-Fructose_C6H12O6 + Phosphate_HO4P  (4)
   Genes: ybiV [b0822]

341. D-Fructose+ATPC10H12N5O13P3=>D-Fructose6-phosphate+H++ADPC10H12N5O10P2, EC 2.7.1.1, 2.7.1.4
   D-Fructose_C6H12O6 + ATP C10H12N5O13P3_C10H12N5O13P3 → D-Fructose 6-phosphate_C6H11O9P + H+_H + ADP C10H12N5O10P2_C10H12N5O10P2  (4)
   Genes: mak [b0394]

342. D-Fructose6-phosphate+L-Glutamine=>L-Glutamate+D-Glucosamine6-phosphate, EC 2.6.1.16
   D-Fructose 6-phosphate_C6H11O9P + L-Glutamine_C5H10N2O3 → L-Glutamate_C5H8NO4 + D-Glucosamine 6-phosphate_C6H13NO8P  (4)
   Genes: glmS [b3729]

343. D-Glucosamine1-phosphate<=>D-Glucosamine6-phosphate, EC 5.4.2.10
   D-Glucosamine 1-phosphate_C6H13NO8P ⇌ D-Glucosamine 6-phosphate_C6H13NO8P  (4)
   Genes: glmM [b3176]

344. D-Glucosamine6-phosphate+H2OH2O=>D-Fructose6-phosphate+Ammonium, EC 3.5.99.6
   D-Glucosamine 6-phosphate_C6H13NO8P + H2O H2O_H2O → D-Fructose 6-phosphate_C6H11O9P + Ammonium_H4N  (4)
   Genes: nagB [b0678]

345. Sedoheptulose7-phosphate+Glyceraldehyde3-phosphate<=>D-Fructose6-phosphate+D-Erythrose4-phosphate, EC 2.2.1.2
   Sedoheptulose 7-phosphate_C7H13O10P + Glyceraldehyde 3-phosphate_C3H5O6P ⇌ D-Fructose 6-phosphate_C6H11O9P + D-Erythrose 4-phosphate_C4H7O7P  (4)
   Genes: talB [b0008]

346. D-Erythrose4-phosphate+H2OH2O=>D-erythrose+Phosphate
   D-Erythrose 4-phosphate_C4H7O7P + H2O H2O_H2O → D-erythrose_C4H8O4 + Phosphate_HO4P  (4)
   Genes: ybiV [b0822]

347. GlycogenC6H10O5+Phosphate=>D-Glucose1-phosphate
   Glycogen C6H10O5_C6H10O5 + Phosphate_HO4P → D-Glucose 1-phosphate_C6H11O9P  (4)
   Genes: glgP [b3428]

348. H++D-Glucose1-phosphate+DTTPC10H13N2O14P3=>Diphosphate+DTDPglucose, EC 2.7.7.24
   H+_H + D-Glucose 1-phosphate_C6H11O9P + DTTP C10H13N2O14P3_C10H13N2O14P3 → Diphosphate_HO7P2 + DTDPglucose_C16H24N2O16P2  (4)
   Genes: rfbA [b2039]

349. DTDPglucose=>H2OH2O+DTDP-4-dehydro-6-deoxy-D-glucose, EC 4.2.1.46
   DTDPglucose_C16H24N2O16P2 → H2O H2O_H2O + DTDP-4-dehydro-6-deoxy-D-glucose_C16H22N2O15P2  (4)
   Genes: rffG [b3788]

350. DTDP-4-dehydro-6-deoxy-D-glucose=>DTDP-4-dehydro-6-deoxy-L-mannose, EC 5.1.3.13
   DTDP-4-dehydro-6-deoxy-D-glucose_C16H22N2O15P2 → DTDP-4-dehydro-6-deoxy-L-mannose_C16H22N2O15P2  (4)
   Genes: rfbC [b2038]

351. H++Nicotinamideadeninedinucleotidephosphate-reduced+DTDP-4-dehydro-6-deoxy-L-mannose=>Nicotinamideadeninedinucleotidephosphate+DTDP-L-rhamnose, EC 1.1.1.133
   H+_H + Nicotinamide adenine dinucleotide phosphate - reduced_C21H26N7O17P3 + DTDP-4-dehydro-6-deoxy-L-mannose_C16H22N2O15P2 → Nicotinamide adenine dinucleotide phosphate_C21H25N7O17P3 + DTDP-L-rhamnose_C16H24N2O15P2  (4)
   Genes: rfbD [b2040]

352. Kdo-phospho-heptosyl-phospho-heptosyl-heptosyl-kdo2-lipidA+DTDP-L-rhamnose=>DTDPC10H13N2O11P2+H++InnercoreoligosaccharidelipidA(Ecoli)
   Kdo-phospho-heptosyl-phospho-heptosyl-heptosyl-kdo2-lipidA_C139H241N2O70P4 + DTDP-L-rhamnose_C16H24N2O15P2 → DTDP C10H13N2O11P2_C10H13N2O11P2 + H+_H + Inner core oligosaccharide lipid A (E coli)_C145H251N2O74P4  (4)
   Genes: waaS [b3629]

353. DTDPC10H13N2O11P2+ATPC10H12N5O13P3<=>DTTPC10H13N2O14P3+ADPC10H12N5O10P2, EC 2.7.4.6
   DTDP C10H13N2O11P2_C10H13N2O11P2 + ATP C10H12N5O13P3_C10H12N5O13P3 ⇌ DTTP C10H13N2O14P3_C10H13N2O14P3 + ADP C10H12N5O10P2_C10H12N5O10P2  (4)
   Genes: adk [b0474]

354. H++CTPC9H12N3O14P3+1,2-dihexadecanoyl-sn-glycerol3-phosphate=>Diphosphate+CDP-1,2-dihexadecanoylglycerol, EC 2.7.7.41
   H+_H + CTP C9H12N3O14P3_C9H12N3O14P3 + 1,2-dihexadecanoyl-sn-glycerol 3-phosphate_C35H67O8P1 → Diphosphate_HO7P2 + CDP-1,2-dihexadecanoylglycerol_C44H79N3O15P2  (4)
   Genes: cdsA [b0175]

355. CDP-1,2-dihexadecanoylglycerol+Glycerol3-phosphate=>H++Phosphatidylglycerophosphate(dihexadecanoyl,n-C16:0)+CMPC9H12N3O8P, EC 2.7.8.5
   CDP-1,2-dihexadecanoylglycerol_C44H79N3O15P2 + Glycerol 3-phosphate_C3H7O6P → H+_H + Phosphatidylglycerophosphate (dihexadecanoyl, n-C16:0)_C38H73O13P2 + CMP C9H12N3O8P_C9H12N3O8P  (4)
   Genes: pgsA [b1912]

356. H++CTPC9H12N3O14P3+1,2-dihexadec-9-enoyl-sn-glycerol3-phosphate=>Diphosphate+CDP-1,2-dihexadec-9-enoylglycerol, EC 2.7.7.41
   H+_H + CTP C9H12N3O14P3_C9H12N3O14P3 + 1,2-dihexadec-9-enoyl-sn-glycerol 3-phosphate_C35H63O8P1 → Diphosphate_HO7P2 + CDP-1,2-dihexadec-9-enoylglycerol_C44H75N3O15P2  (4)
   Genes: cdsA [b0175]

357. CDP-1,2-dihexadec-9-enoylglycerol+Glycerol3-phosphate=>H++Phosphatidylglycerophosphate(dihexadec-9-enoyl,n-C16:1)+CMPC9H12N3O8P, EC 2.7.8.5
   CDP-1,2-dihexadec-9-enoylglycerol_C44H75N3O15P2 + Glycerol 3-phosphate_C3H7O6P → H+_H + Phosphatidylglycerophosphate (dihexadec-9-enoyl, n-C16:1)_C38H69O13P2 + CMP C9H12N3O8P_C9H12N3O8P  (4)
   Genes: pgsA [b1912]

358. D-Altronate+Nicotinamideadeninedinucleotide<=>H++Nicotinamideadeninedinucleotide-reduced+D-Tagaturonate, EC 1.1.1.58
   D-Altronate_C6H11O7 + Nicotinamide adenine dinucleotide_C21H26N7O14P2 ⇌ H+_H + Nicotinamide adenine dinucleotide - reduced_C21H27N7O14P2 + D-Tagaturonate_C6H9O7  (4)
   Genes: uxaB [b1521]

359. H++Malonyl-CoAmethylester+Malonyl-[acyl-carrierprotein]=>CoenzymeA+3-Oxo-glutaryl-[acyl-carrierprotein]methylester+CO2CO2
   H+_H + Malonyl-CoA methyl ester_C25H36N7O19P3S + Malonyl-[acyl-carrier protein]_C14H22N2O10PRS → Coenzyme A_C21H32N7O16P3S + 3-Oxo-glutaryl-[acyl-carrier protein] methyl ester_C17H27N2O11PRS + CO2 CO2_CO2  (4)
   Genes: fabH [b1091]

360. MaltoseC12H22O11+Acetyl-CoA<=>CoenzymeA+Acetyl-maltose, EC 2.3.1.79
   Maltose C12H22O11_C12H22O11 + Acetyl-CoA_C23H34N7O17P3S ⇌ Coenzyme A_C21H32N7O16P3S + Acetyl-maltose_C14H24O12  (4)
   Genes: maa [b0459]

361. Apoprotein[acylcarrierprotein]+CoenzymeA=>H++Adenosine3',5'-bisphosphate+Acylcarrierprotein, EC 2.7.8.7
   Apoprotein [acyl carrier protein]_RHO + Coenzyme A_C21H32N7O16P3S → H+_H + Adenosine 3',5'-bisphosphate_C10H11N5O10P2 + Acyl carrier protein_C11H21N2O7PRS  (4)
   Genes: acpS [b2563]

362. H++Formate=>CO2CO2+Hydrogen
   H+_H + Formate_CH1O2 → CO2 CO2_CO2 + Hydrogen_H2  (4)
   Genes: fdhF [b4079] Closed in the default model.

363. H++3-Oxo-glutaryl-[acyl-carrierprotein]methylester+Nicotinamideadeninedinucleotidephosphate-reduced=>Nicotinamideadeninedinucleotidephosphate+3-Hydroxyglutaryl-[acyl-carrierprotein]methylester
   H+_H + 3-Oxo-glutaryl-[acyl-carrier protein] methyl ester_C17H27N2O11PRS + Nicotinamide adenine dinucleotide phosphate - reduced_C21H26N7O17P3 → Nicotinamide adenine dinucleotide phosphate_C21H25N7O17P3 + 3-Hydroxyglutaryl-[acyl-carrier protein] methyl ester_C17H29N2O11PRS  (4)
   Genes: fabG [b1093]

364. 3-Hydroxyglutaryl-[acyl-carrierprotein]methylester=>Enoylglutaryl-[acyl-carrierprotein]methylester+H2OH2O, EC 4.2.1.59
   3-Hydroxyglutaryl-[acyl-carrier protein] methyl ester_C17H29N2O11PRS → Enoylglutaryl-[acyl-carrier protein] methyl ester_C17H27N2O10PRS + H2O H2O_H2O  (4)
   Genes: fabZ [b0180]

365. Enoylglutaryl-[acyl-carrierprotein]methylester+H++Nicotinamideadeninedinucleotidephosphate-reduced=>Nicotinamideadeninedinucleotidephosphate+Glutaryl-[acyl-carrierprotein]methylester, EC 1.3.1.10
   Enoylglutaryl-[acyl-carrier protein] methyl ester_C17H27N2O10PRS + H+_H + Nicotinamide adenine dinucleotide phosphate - reduced_C21H26N7O17P3 → Nicotinamide adenine dinucleotide phosphate_C21H25N7O17P3 + Glutaryl-[acyl-carrier protein] methyl ester_C17H29N2O10PRS  (4)
   Genes: fabI [b1288]

366. H++Malonyl-[acyl-carrierprotein]+Glutaryl-[acyl-carrierprotein]methylester=>3-Oxo-pimeloyl-[acyl-carrierprotein]methylester+CO2CO2+Acylcarrierprotein
   H+_H + Malonyl-[acyl-carrier protein]_C14H22N2O10PRS + Glutaryl-[acyl-carrier protein] methyl ester_C17H29N2O10PRS → 3-Oxo-pimeloyl-[acyl-carrier protein] methyl ester_C19H31N2O11PRS + CO2 CO2_CO2 + Acyl carrier protein_C11H21N2O7PRS  (4)
   Genes: fabB [b2323]

367. H++Nicotinamideadeninedinucleotidephosphate-reduced+3-Oxo-pimeloyl-[acyl-carrierprotein]methylester=>Nicotinamideadeninedinucleotidephosphate+3-Hydroxypimeloyl-[acyl-carrierprotein]methylester
   H+_H + Nicotinamide adenine dinucleotide phosphate - reduced_C21H26N7O17P3 + 3-Oxo-pimeloyl-[acyl-carrier protein] methyl ester_C19H31N2O11PRS → Nicotinamide adenine dinucleotide phosphate_C21H25N7O17P3 + 3-Hydroxypimeloyl-[acyl-carrier protein] methyl ester_C19H33N2O11PRS  (4)
   Genes: fabG [b1093]

368. 3-Hydroxypimeloyl-[acyl-carrierprotein]methylester=>H2OH2O+Enoylpimeloyl-[acyl-carrierprotein]methylester, EC 4.2.1.59
   3-Hydroxypimeloyl-[acyl-carrier protein] methyl ester_C19H33N2O11PRS → H2O H2O_H2O + Enoylpimeloyl-[acyl-carrier protein] methyl ester_C19H31N2O10PRS  (4)
   Genes: fabZ [b0180]

369. H++Nicotinamideadeninedinucleotidephosphate-reduced+Enoylpimeloyl-[acyl-carrierprotein]methylester=>Nicotinamideadeninedinucleotidephosphate+Pimeloyl-[acyl-carrierprotein]methylester, EC 1.3.1.10
   H+_H + Nicotinamide adenine dinucleotide phosphate - reduced_C21H26N7O17P3 + Enoylpimeloyl-[acyl-carrier protein] methyl ester_C19H31N2O10PRS → Nicotinamide adenine dinucleotide phosphate_C21H25N7O17P3 + Pimeloyl-[acyl-carrier protein] methyl ester_C19H33N2O10PRS  (4)
   Genes: fabI [b1288]

370. Pimeloyl-[acyl-carrierprotein]methylester+H2OH2O=>Pimeloyl-[acyl-carrierprotein]+Methanol, EC 3.1.1.85
   Pimeloyl-[acyl-carrier protein] methyl ester_C19H33N2O10PRS + H2O H2O_H2O → Pimeloyl-[acyl-carrier protein]_C18H31N2O10PRS + Methanol_CH4O1  (4)
   Genes: bioH [b3412]

371. L-Alanine+Pimeloyl-[acyl-carrierprotein]=>CO2CO2+8-Amino-7-oxononanoate+Acylcarrierprotein, EC 2.3.1.47
   L-Alanine_C3H7NO2 + Pimeloyl-[acyl-carrier protein]_C18H31N2O10PRS → CO2 CO2_CO2 + 8-Amino-7-oxononanoate_C9H17NO3 + Acyl carrier protein_C11H21N2O7PRS  (4)
   Genes: bioF [b0776]

372. S-Adenosyl-L-methionine+8-Amino-7-oxononanoate<=>S-Adenosyl-4-methylthio-2-oxobutanoate+7,8-Diaminononanoate, EC 2.6.1.62
   S-Adenosyl-L-methionine_C15H23N6O5S + 8-Amino-7-oxononanoate_C9H17NO3 ⇌ S-Adenosyl-4-methylthio-2-oxobutanoate_C15H19N5O6S + 7,8-Diaminononanoate_C9H21N2O2  (4)
   Genes: bioA [b0774]

373. ATPC10H12N5O13P3+CO2CO2+7,8-Diaminononanoate=>H++Dethiobiotin+Phosphate+ADPC10H12N5O10P2, EC 6.3.3.3
   ATP C10H12N5O13P3_C10H12N5O13P3 + CO2 CO2_CO2 + 7,8-Diaminononanoate_C9H21N2O2 → 3 H+_H + Dethiobiotin_C10H17N2O3 + Phosphate_HO4P + ADP C10H12N5O10P2_C10H12N5O10P2  (4)
   Genes: bioD [b0778]

374. 1,2-ditetradec-7-enoyl-sn-glycerol3-phosphate+H++CTPC9H12N3O14P3=>Diphosphate+CDP-1,2-ditetradec-7-enoylglycerol, EC 2.7.7.41
   1,2-ditetradec-7-enoyl-sn-glycerol 3-phosphate_C31H55O8P1 + H+_H + CTP C9H12N3O14P3_C9H12N3O14P3 → Diphosphate_HO7P2 + CDP-1,2-ditetradec-7-enoylglycerol_C40H67N3O15P2  (4)
   Genes: cdsA [b0175]

375. CDP-1,2-ditetradec-7-enoylglycerol+Glycerol3-phosphate=>Phosphatidylglycerophosphate(ditetradec-7-enoyl,n-C14:1)+H++CMPC9H12N3O8P
   CDP-1,2-ditetradec-7-enoylglycerol_C40H67N3O15P2 + Glycerol 3-phosphate_C3H7O6P → Phosphatidylglycerophosphate (ditetradec-7-enoyl, n-C14:1)_C34H61O13P2 + H+_H + CMP C9H12N3O8P_C9H12N3O8P  (4)
   Genes: pgsA [b1912]

376. 1,2-ditetradecanoyl-sn-glycerol3-phosphate+H++CTPC9H12N3O14P3=>Diphosphate+CDP-1,2-ditetradecanoylglycerol, EC 2.7.7.41
   1,2-ditetradecanoyl-sn-glycerol 3-phosphate_C31H59O8P1 + H+_H + CTP C9H12N3O14P3_C9H12N3O14P3 → Diphosphate_HO7P2 + CDP-1,2-ditetradecanoylglycerol_C40H71N3O15P2  (4)
   Genes: cdsA [b0175]

377. CDP-1,2-ditetradecanoylglycerol+Glycerol3-phosphate=>Phosphatidylglycerophosphate(ditetradecanoyl,n-C14:0)+H++CMPC9H12N3O8P
   CDP-1,2-ditetradecanoylglycerol_C40H71N3O15P2 + Glycerol 3-phosphate_C3H7O6P → Phosphatidylglycerophosphate (ditetradecanoyl, n-C14:0)_C34H65O13P2 + H+_H + CMP C9H12N3O8P_C9H12N3O8P  (4)
   Genes: pgsA [b1912]